Pathway: Degradation of aromatic compounds - Zymomonas mobilis subsp. mobilis ATCC 10988
KEGG pathway zmm01220
Organism: Zymomonas mobilis subsp. mobilis ATCC 10988 (Prokaryotes > Bacteria > Alphaproteobacteria > Zymomonas)
Derived from the reference map by orthology, which does not show that the pathway is active here.
Class: Pathway map

[Reactions]
1-Hydroxymethylnaphthalene => 1-Naphthaldehyde. 1-Hydroxymethylnaphthalene + NAD+ <=> 1-Naphthaldehyde + NADH + H+ (R06917, EC 1.1.1.1). Catalysed by S-(hydroxymethyl)glutathione dehydrogenase / alcohol dehydrogenase: Zmob_1418; alcohol dehydrogenase, propanol-preferring: Zmob_0100; alcohol dehydrogenase: Zmob_1541.
(2-Naphthyl)methanol => 2-Naphthaldehyde. (2-Naphthyl)methanol + NAD+ <=> 2-Naphthaldehyde + NADH + H+ (R06927, EC 1.1.1.1). Catalysed by S-(hydroxymethyl)glutathione dehydrogenase / alcohol dehydrogenase: Zmob_1418; alcohol dehydrogenase, propanol-preferring: Zmob_0100; alcohol dehydrogenase: Zmob_1541.
